SRR9206390.asm1 (Gibbons-Lab/2021_microbiome_course_data): Reactions with no subsystem
Organism: an organism or community that the file does not name
47 reactions and 34 genes.

reaction | equation | compartment | EC | gene rule | PMID
Aryl alcohol dehydrogenase | NADH + Phenylacetaldehyde <=> NAD+ + Phenylethyl alcohol | cytosol | - | - | -
Phosphoadenylyl selenate reductase  thioredoxin | 3'-Phosphoadenylylselenate + Reduced thioredoxin => 2 H+ + Adenosine 3',5'-bisphosphate + Selenite + Oxidized thioredoxin | cytosol | - | k141_36_124 or k141_64_220 | -
Phosphomethylpyrimidine synthase | 5-amino-1-(5-phospho-D-ribosyl)imidazole + S-Adenosyl-L-methionine => 4-Amino-2-methyl-5-phosphomethylpyrimidine + Carbon monoxide + 5'-Deoxyadenosine + Formate + H+ + L-Methionine | cytosol | - | k141_20_41 | -
4-amino-5-hydroxymethyl-2-methylpyrimidine 5-phosphotransferase (ATP) | 4-Amino-2-methyl-5-phosphomethylpyrimidine + ATP => 2-Methyl-4-amino-5-hydroxymethylpyrimidine diphosphate + ADP + H+ | cytosol | - | - | -
Biomass reaction | 0.000223 10-Formyltetrahydrofolate + 0.513689 L-Alanine + 0.000223 S-Adenosyl-L-methionine + 0.295792 L-Arginine + 0.241055 L-Asparagine + 0.241055 L-Aspartate + 54.1248 ATP + 0.005205 Calcium + 0.005205 Chloride + 0.000576 CoA + 0.0001 Co2+ + 0.133508 CTP + 0.000709 Copper + 0.09158 L-Cysteine + 0.026166 DATP + 0.027017 DCTP + 0.027017 DGTP + 0.026166 DTTP + 0.000223 FAD + 0.006715 Fe2+ + 0.007808 Iron (Fe3+) + 0.26316 L-Glutamine + 0.26316 L-Glutamate + 0.612638 Glycine + 0.215096 GTP + 48.6015 H2O + 0.094738 L-Histidine + 0.290529 L-Isoleucine + 0.195193 Potassium + 0.450531 L-Leucine + 0.343161 L-Lysine + 0.153686 L-Methionine + 0.008675 Magnesium + 0.000223 5,10-Methylenetetrahydrofolate + 0.000691 Manganese + 0.0001 Menaquinol 8 + 0.001831 NAD+ + 0.000447 NADP+ + 0.185265 L-Phenylalanine + 0.221055 L-Proline + 0.000223 Pyridoxal 5'-phosphate + 0.000223 Riboflavin C17H20N4O6 + 0.215792 L-Serine + 0.004338 Sulfate + 0.000223 5,6,7,8-Tetrahydrofolate + 0.000223 Thiamine diphosphate + 0.253687 L-Threonine + 0.056843 L-Tryptophan + 0.137896 L-Tyrosine + 0.1 Undecaprenyl-diphospho-N-acetylmuramoyl-(N-acetylglucosamine)-L-ala-D-glu-meso-2,6-diaminopimeloyl-D-ala-D-ala + 0.144104 UTP + 0.423162 L-Valine + 0.000341 Zinc => 53.95 ADP + 53.95 H+ + 53.9457 Phosphate + 0.773903 Diphosphate | cytosol | - | - | -
Anthranilate synthase (NH3) | Chorismate + Ammonia => Anthranilate + H2O + Pyruvate | cytosol | - | k141_50_75 and k141_50_76 | -
Pyruvate acetaldehydetransferase (decarboxylating) | 2 H+ + Pyruvate + Thiamine diphosphate => 2-(alpha-Hydroxyethyl)thiamine diphosphate + CO2 | cytosol | - | k141_17_57 and k141_23_123 | -
2-aceto-2-hydroxybutanoate synthase | 2-(alpha-Hydroxyethyl)thiamine diphosphate + 2-Oxobutanoate => (S)-2-Aceto-2-hydroxybutanoate + H+ + Thiamine diphosphate | cytosol | - | k141_17_57 and k141_23_123 | -
PDC | 2-(alpha-Hydroxyethyl)thiamine diphosphate <=> Acetaldehyde + Thiamine diphosphate | cytosol | - | - | -
Acetolactate synthase | 2-(alpha-Hydroxyethyl)thiamine diphosphate + Pyruvate => (S)-2-Acetolactate + H+ + Thiamine diphosphate | cytosol | - | k141_17_57 and k141_23_123 | -
L-alanine dehydrogenase | 2 H+ + NADH + Ammonia + Pyruvate => L-Alanine + H2O + NAD+ | cytosol | - | k141_55_48 | -
L-aspartate oxidase (deaminating; oxaloacetate) | L-Aspartate + H2O + O2 => Hydrogen peroxide + H+ + Ammonia + Oxaloacetate | cytosol | - | k141_62_76 | -
Catalase  periplasm | 2 Hydrogen peroxide => 2 H2O + O2 | periplasm | - | k141_17_161 | -
CTP synthase (NH3) | ATP + Ammonia + UTP => ADP + CTP + H+ + Phosphate | cytosol | - | k141_50_140 | -
FGFT | N2-Formyl-N1-(5-phospho-D-ribosyl)glycinamide + 2 H+ + 5,6,7,8-Tetrahydrofolate => N1-(5-Phospho-D-ribosyl)glycinamide + H2O + 5,10-Methenyltetrahydrofolate | cytosol | - | k141_21_191 or k141_40_18 | -
Flavodoxin reductase (NADPH) | Flavodoxin (oxidized) - obsolete + H+ + NADPH => Flavodoxin (reduced) - obsolete + NADP+ | cytosol | 1.19.1.1 | k141_45_83 or k141_50_61 | -
Aldose 1 epimerase | D-Galactose <=> Alpha D galactose | cytosol | - | k141_38_16 | -
Galactokinase | Alpha D galactose + ATP => ADP + Alpha-D-Galactose 1-phosphate + H+ | cytosol | - | k141_45_108 | -
Glutamine synthetase | ATP + L-Glutamate + Ammonia => ADP + L-Glutamine + Phosphate | cytosol | - | k141_21_119 or k141_43_123 | -
Glutamyl tRNA synthetase | ATP + L-Glutamate + TRNA (Glu) => AMP + L-Glutamyl-tRNA(Glu) + Diphosphate | cytosol | - | k141_34_38 | -
Glutaredoxin reductase | Glutaredoxin (oxidized) + 2 Reduced glutathione => Glutaredoxin (reduced) + Oxidized glutathione | cytosol | 1.8.4.2 | - | -
Histidinol dehydrogenase | L-Histidinol + NAD+ => 2 H+ + L-Histidinal + NADH | cytosol | - | k141_64_234 | -
Histidinal dehydrogenase | H2O + L-Histidinal + NAD+ => H+ + L-Histidine + NADH | cytosol | - | k141_64_234 | -
Hydroxymethylbilane synthase | H2O + 4 Porphobilinogen => 4 H+ + Hydroxymethylbilane + 4 Ammonia | cytosol | - | - | -
2C-methyl-D-erythritol 2,4 cyclodiphosphate dehydratase (FRDX) | 2-C-methyl-D-erythritol 2,4-cyclodiphosphate + 2 Reduced ferredoxin + H+ => 2 Oxidized ferredoxin + 1-hydroxy-2-methyl-2-(E)-butenyl 4-diphosphate + H2O | cytosol | - | k141_38_37 | -
NADH peroxidase | Hydrogen peroxide + H+ + NADH => 2 H2O + NAD+ | cytosol | 1.11.1.1 | k141_36_238 or (k141_17_173 and k141_17_174) | -
NADH oxidase | H+ + NADH + O2 => Hydrogen peroxide + NAD+ | cytosol | 1.6.3.1, 1.6.3.3 | k141_36_238 | -
Naphthoate synthase a | H+ + O-Succinylbenzoyl-CoA => 1,4-Dihydroxy-2-naphthoyl-CoA + H2O | cytosol | - | k141_17_214 | -
Naphthoate synthase b | 1,4-Dihydroxy-2-naphthoyl-CoA + H2O => CoA + 1,4-Dihydroxy-2-naphthoate + H+ | cytosol | - | - | -
Pyrodoxine-5-phosphate synthase a | NAD+ + O-Phospho-4-hydroxy-L-threonine => 2-Amino-3-oxo-4-phosphonooxybutyrate + H+ + NADH | cytosol | - | k141_43_85 | -
Pyrodoxine-5-phosphate synthase b | 2-Amino-3-oxo-4-phosphonooxybutyrate + H+ => 3-Amino-2-oxopropyl phosphate + CO2 | cytosol | - | - | -
Pyrodoxine-5-phosphate synthase c | 3-Amino-2-oxopropyl phosphate + 1-deoxy-D-xylulose 5-phosphate <=> 2 H2O + H+ + Pyridoxine 5'-phosphate + Phosphate | cytosol | - | k141_44_2 | -
Phosphonate hydrogenase (periplasm) | H2O + Phosphonate => Hydrogen + Phosphate | periplasm | - | k141_22_259 | -
Prenyl transferase | Farnesyl diphosphate + 4 Isopentenyl diphosphate => All-trans-Heptaprenyl diphosphate + 4 Diphosphate | cytosol | - | k141_18_17 | -
Tryptophan synthase | C'-(3-Indolyl)-glycerol 3-phosphate => Glyceraldehyde 3-phosphate + Indole | cytosol | - | k141_50_71 and k141_50_77 | -
Tryptophan synthase | Indole + L-Serine <=> H2O + L-Tryptophan | cytosol | - | k141_50_71 and k141_50_77 | -
Aromatic amino acid aminotransferase phenylalanine | Indolepyruvate + L-Phenylalanine <=> Phenylpyruvate + L-Tryptophan | cytosol | - | k141_36_217 | -
Aromatic amino acid aminotransferase phenylalanine | 4-Methyl-2-oxopentanoate + L-Phenylalanine <=> L-Leucine + Phenylpyruvate | cytosol | - | k141_36_217 | -
Aromatic amino acid aminotransferase tryptophan | 4-Methyl-2-oxopentanoate + L-Tryptophan <=> Indolepyruvate + L-Leucine | cytosol | - | k141_36_217 | -
Aromatic amino acid aminotransferase tryptophan | (S)-3-Methyl-2-oxopentanoate + L-Tryptophan <=> L-Isoleucine + Indolepyruvate | cytosol | - | k141_36_217 | -
Aromatic amino acid aminotransferase phenylalanine | (S)-3-Methyl-2-oxopentanoate + L-Phenylalanine <=> L-Isoleucine + Phenylpyruvate | cytosol | - | k141_36_217 | -
Aromatic amino acid aminotransferase tyrosine | (S)-3-Methyl-2-oxopentanoate + L-Tyrosine <=> 3-(4-Hydroxyphenyl)pyruvate + L-Isoleucine | cytosol | - | k141_36_217 | -
Aromatic amino acid aminotransferase tyrosine | 4-Methyl-2-oxopentanoate + L-Tyrosine <=> 3-(4-Hydroxyphenyl)pyruvate + L-Leucine | cytosol | - | k141_36_217 | -
Aromatic amino acid aminotransferase tyrosine | Phenylpyruvate + L-Tyrosine <=> 3-(4-Hydroxyphenyl)pyruvate + L-Phenylalanine | cytosol | - | k141_36_217 | -
Aromatic amino acid aminotransferase tyrosine | Indolepyruvate + L-Tyrosine <=> 3-(4-Hydroxyphenyl)pyruvate + L-Tryptophan | cytosol | - | k141_36_217 | -
Glycine oxidoreductase (NADH) | Glyoxylate + 2 H+ + NADH + Ammonia => Glycine + H2O + NAD+ | cytosol | - | k141_55_48 | -
Glycine oxidase | Glycine + H2O + O2 => Glyoxylate + Hydrogen peroxide + H+ + Ammonia | cytosol | - | k141_20_42 | -